AGORA2 Escherichia coli P0305260 3: Sulfur metabolism
Organism: Escherichia coli P0305260 3
8 reactions and 10 genes.

1. Adenosine phosphosulfate reductase (Menaquinol), EC 1.8.4.8
   Menaquinol 8 + Phosphoadenosine phosphosulfate → 2 proton + Menaquinone 8 + adenosine 3,5-bismonophosphate(4-) + Sulfite  (cytosol)
   Genes: 1116192.3.2955_12.peg

2. sulfite reductase (NADPH2), EC 1.8.1.2
   5 proton + 3 Nicotinamide adenine dinucleotide phosphate - reduced + Sulfite → 3 Water + Hydrogen sulfide + 3 Nicotinamide adenine dinucleotide phosphate  (cytosol)
   Genes: 1116192.3.2956_14.peg or 1116192.3.2957_15.peg

3. Thiosulfate Sulfurtransferase, EC 2.8.1.1
   hydrogen cyanide + thiosulfate(2-) ⇌ proton + Sulfite + thiocyanate  (cytosol)
   Genes: ECP03052603_RS18540

4. Sulfate adenyltransferase, EC 2.7.7.4
   ATP + GTP + Water + sulfate → 5-adenylyl sulfate(2-) + GDP + hydrogenphosphate + Diphosphate  (cytosol)
   Genes: ECP03052603_RS15055 and ECP03052603_RS15060

5. Taurine dioxygenase, EC 1.14.11.17
   2-Oxoglutarate + O2 + Taurine → Aminoacetaldehyde + Carbon dioxide + proton + Sulfite + Succinate  (cytosol)
   Genes: ECP03052603_RS02235

6. FMN-dependent monooxygenase taurine
   Reduced FMN + O2 + Taurine → Aminoacetaldehyde + FMN + Water + proton + Sulfite  (cytosol)
   Genes: ECP03052603_RS05270

7. AMP,sulfite:thioredoxin-disulfide oxidoreductase(adenosine-5-phosphosulfate-forming), EC 1.8.4.10
   Water + Phosphoadenosine phosphosulfate + Reduced thioredoxin → AMP + 2 proton + hydrogenphosphate + Sulfite + Oxidized thioredoxin  (cytosol)
   Genes: unknown gene and ECP03052603_RS15110

8. Thioredoxin reductase (EC 1.8.1.9)
   proton + Nicotinamide adenine dinucleotide phosphate - reduced + Oxidized thioredoxin ⇌ Nicotinamide adenine dinucleotide phosphate + Reduced thioredoxin  (cytosol)
   Genes: ECP03052603_RS05030